ecModel (SysBioChalmers/EnzymeConstrained_humanModels): Thiamine metabolism
Organism: Homo sapiens
9 reactions and 6 genes.

1. (No1) (HMR_8744No1)
   H2O [mitochondria] + thiamin-PP [mitochondria] + 0.0323 prot_Q9BSD7 [extracellular] → H+ [mitochondria] + Pi [mitochondria] + thiamin-P [mitochondria]
   Genes: NTPCR

2. HMR_8748
   H2O + thiamin-P → Pi + thiamin  (cytosol)

3. (No1) (HMR_4204No1)
   ATP [cytosol] + thiamin [cytosol] + 0.0040258 prot_Q9H3S4 [extracellular] → AMP [cytosol] + H+ [cytosol] + thiamin-PP [cytosol]
   Genes: TPK1

4. (No1) (HMR_4206No1)
   ATP [cytosol] + thiamin-PP [cytosol] + 0.0040258 prot_Q9H3S4 [extracellular] → ADP [cytosol] + thiamin-PPP [cytosol]
   Genes: TPK1

5. (No1) (HMR_4207No1)
   H2O [cytosol] + thiamin-PPP [cytosol] + 1.1574e-06 prot_Q9BU02 [extracellular] → H+ [cytosol] + Pi [cytosol] + thiamin-PP [cytosol]
   Genes: THTPA

6. (No1) (HMR_4208No1)
   H2O [cytosol] + thiamin-PP [cytosol] + 0.0323 prot_Q9BSD7 [extracellular] → H+ [cytosol] + Pi [cytosol] + thiamin-P [cytosol]
   Genes: NTPCR

7. (arm) (arm_HMR_8746)
   H+ + pyruvate + thiamin-PP → pmet_HMR_8746  (cytosol)
   Genes: (PDHA1 and PDHB) or (PDHA2 and PDHB)

8. (No1) (HMR_8746No1)
   3.9739e-06 prot_P08559 [extracellular] + 3.9739e-06 prot_P11177 [extracellular] + pmet_HMR_8746 [cytosol] → 2-(alpha-hydroxyethyl)thiamine-diphosphate [cytosol] + CO2 [cytosol]
   Genes: PDHA1 and PDHB

9. (No2) (HMR_8746No2)
   3.9739e-06 prot_P11177 [extracellular] + 3.9739e-06 prot_P29803 [extracellular] + pmet_HMR_8746 [cytosol] → 2-(alpha-hydroxyethyl)thiamine-diphosphate [cytosol] + CO2 [cytosol]
   Genes: PDHA2 and PDHB

Genes: TPK1, THTPA, NTPCR, PDHA1, PDHB, PDHA2